Lysine biosynthesis in Gluconacetobacter xylinus (strain NBRC 3288 / BCRC 11682 / LMG 1693)
Subsystem of Path2Models BMID000000140334, a genome-scale metabolic model of Gluconacetobacter xylinus (strain NBRC 3288 / BCRC 11682 / LMG 1693). It holds 16 reactions and 23 genes.
The model assigns no subsystems; reactions are grouped by the KEGG pathway of their KEGG reaction, so a group may be only a fragment of its pathway. Arrows are two-way because the pipeline did not curate directions.

reaction | equation | compartment | EC | gene rule | PMID
ATP:L-aspartate 4-phosphotransferase | ATP + L-aspartate(1-) ⇌ 4-phosphonato-L-aspartic acid(2-) + ADP | intracellular | 2.7.2.4 | GLX_05740 or MetaCyc_GHBT_583_MONOMER | -
L-Aspartate-4-semialdehyde:NADP+ oxidoreductase (phosphorylating) | H(+) + 4-phosphonato-L-aspartic acid(2-) + NADPH ⇌ L-aspartate 4-semialdehyde + NADP(+) + phosphate | intracellular | 1.2.1.11 | GLX_19750 or MetaCyc_GHBT_2026_MONOMER | -
L-Homoserine:NAD+ oxidoreductase | H(+) + NADH(2-) + L-aspartate 4-semialdehyde ⇌ L-homoserine zwitterion + NAD(+) | intracellular | 1.1.1.3 | GLX_13100 | -
L-homoserine:NADP+ oxidoreductase | H(+) + L-aspartate 4-semialdehyde + NADPH ⇌ L-homoserine zwitterion + NADP(+) | intracellular | 1.1.1.3 | GLX_13100 or MetaCyc_GHBT_1340_MONOMER | -
2,3,4,5-Tetrahydrodipicolinate:NADP+ oxidoreductase | H(+) + NADPH + (S)-2,3-dihydrodipicolinate ⇌ (S)-2,3,4,5-tetrahydrodipicolinate(2-) + NADP(+) | intracellular | 1.3.1.26 | GLX_18190 | -
2,3,4,5-Tetrahydrodipicolinate:NAD+ oxidoreductase | H(+) + NADH(2-) + (S)-2,3-dihydrodipicolinate ⇌ (S)-2,3,4,5-tetrahydrodipicolinate(2-) + NAD(+) | intracellular | 1.3.1.26 | GLX_18190 | -
Succinyl-CoA:2,3,4,5-tetrahydropyridine-2,6-dicarboxylate N-succinyltransferase | H2O + (S)-2,3,4,5-tetrahydrodipicolinate(2-) + succinyl-CoA(5-) ⇌ CoA + L-2-succinylamino-6-oxoheptanedioate(3-) | intracellular | 2.3.1.117 | GLX_25960 | -
N-Succinyl-L-2,6-diaminoheptanedioate:2-oxoglutarate amino-transferase | L-2-succinylamino-6-oxoheptanedioate(3-) + L-glutamate ⇌ N-(3-carboxylatopropionyl)-LL-2,6-diaminopimelate(2-) + 2-oxoglutarate | intracellular | 2.6.1.17 | GLX_12720 or MetaCyc_GHBT_1301_MONOMER | -
N-Succinyl-LL-2,6-diaminoheptanedioate amidohydrolase | succinate(2-) + (2S,6S)-2,6-diaminopimelic acid dizwitterion ⇌ N-(3-carboxylatopropionyl)-LL-2,6-diaminopimelate(2-) + H2O | intracellular | 3.5.1.18 | GLX_25970 or MetaCyc_GHBT_2664_MONOMER | -
R04336 | H(+) + H2O + (S)-2,3,4,5-tetrahydrodipicolinate(2-) ⇌ (S)-2-amino-6-oxopimelate | intracellular | 3.5.99.- | - | -
L-aspartate-4-semialdehyde hydro-lyase [adding pyruvate and cyclizing; (2S,4S)-4-hydroxy-2,3,4,5-tetrahydrodipicolinate-forming] | pyruvate + L-aspartate 4-semialdehyde ⇌ H(+) + H2O + (4S)-4-hydroxy-2,3,4,5-tetrahydro-(2S)-dipicolinate | intracellular | 4.3.3.-, 4.3.3.7 | GLX_05470 or MetaCyc_GHBT_555_MONOMER | -
UDP-N-acetylmuramoyl-L-alanyl-D-glutamyl-meso-2,6-diaminoheptanedioate:D-alanyl-D-alanine ligase(ADP-forming) | H(+) + UDP-N-acetylmuramoyl-L-alanyl-D-glutamyl-6-carboxy-L-lysyl-D-alanyl-D-alanine + ADP + phosphate ⇌ UDP-N-acetylmuramoyl-L-alanyl-D-gamma-glutamyl-meso-2,6-diaminoheptanedioate(4-) + ATP + D-alanyl-D-alanine | intracellular | 6.3.2.10, 6.3.2.15 | GLX_08190 or MetaCyc_GHBT_833_MONOMER | -
UDP-N-acetylmuramoyl-L-alanyl-D-glutamate:(L)-meso-2,6-diaminoheptanedioate gamma-ligase (ADP-forming) | H(+) + UDP-N-acetylmuramoyl-L-alanyl-D-gamma-glutamyl-meso-2,6-diaminoheptanedioate(4-) + ADP + phosphate ⇌ ATP + meso-2,6-diaminopimelic acid dizwitterion + UDP-N-acetylmuramoyl-L-alanyl-D-glutamate(4-) | intracellular | 6.3.2.13 | GLX_08180 or MetaCyc_GHBT_832_MONOMER | -
LL-2,6-Diaminoheptanedioate 2-epimerase | (2S,6S)-2,6-diaminopimelic acid dizwitterion ⇌ meso-2,6-diaminopimelic acid dizwitterion | intracellular | 5.1.1.7 | GLX_24600 or MetaCyc_GHBT_2525_MONOMER | -
meso-2,6-diaminoheptanedioate carboxy-lyase (L-lysine-forming) | H(+) + meso-2,6-diaminopimelic acid dizwitterion ⇌ CO(2) + L-lysinium(1+) | intracellular | 4.1.1.20 | GLX_00140 or MetaCyc_GHBT_14_MONOMER | -
2-Hydroxybutane-1,2,4-tricarboxylate hydro-lyase | H2O + but-1-ene-1,2,4-tricarboxylate ⇌ (2R)-homocitrate | intracellular | 4.2.1.114, 4.2.1.36, 4.2.1.79 | GLX_19340 | -